Cyanoamino acid metabolism - Mycoplasmopsis bovis CQ-W70
KEGG pathway mbq00460
Organism: Mycoplasmopsis bovis CQ-W70 (Prokaryotes > Bacteria > Mycoplasmatota > Mycoplasmopsis)
Derived from the reference map by orthology, which does not show that the pathway is active here.
Only part of this genome's gene assignments is listed here.
Class: Metabolism > Metabolism of other amino acids

[Reactions]
L-Aspartate => L-Asparagine. ATP + L-Aspartate + Ammonia <=> AMP + Diphosphate + L-Asparagine (R00483, EC 6.3.1.1). Catalysed by aspartate--ammonia ligase: K668_00330.
Glycine <=> L-Serine. 5,10-Methylenetetrahydrofolate + Glycine + H2O <=> Tetrahydrofolate + L-Serine (R00945, EC 2.1.2.1). Catalysed by glycine hydroxymethyltransferase: glyA (K668_00360).
